One subsystem of Gut microbiome atlas model msp_0760, a genome-scale metabolic model of Clostridium sp. 29 15 & CAG:265 (metagenomic species pangenome msp_0760): 11 reactions.
The model file names no subsystems; reactions are grouped by the subsystem or pathway that their identifiers have in BiGG, VMH, KEGG or MetaCyc, so a group may be only a fragment of its pathway.

1. 4-Hydroxyphenylacetaldehyde:NAD+ oxidoreductase, EC 1.2.1.5, 1.2.1.29, 1.2.1.53
   H2O + NAD + 4-Hydroxyphenylacetaldehyde => NADH + 2 H+ + 4-Hydroxyphenylacetate  (cytosol)

2. 4-Hydroxyphenylacetaldehyde:NADP+ oxidoreductase, EC 1.2.1.5
   H2O + NADP + 4-Hydroxyphenylacetaldehyde => NADPH + 2 H+ + 4-Hydroxyphenylacetate  (cytosol)

3. 3,4-Dihydroxyphenylacetaldehyde:NAD+ oxidoreductase, EC 1.2.1.5, 1.2.1.29
   H2O + NAD + Protocatechuatealdehyde => NADH + 2 H+ + Homoprotocatechuate  (cytosol)

4. 3,4-Dihydroxyphenylacetaldehyde:NADP+ oxidoreductase, EC 1.2.1.5
   H2O + NADP + Protocatechuatealdehyde => NADPH + 2 H+ + Homoprotocatechuate  (cytosol)

5. 3,4-Dihydroxyphenylethyleneglycol:NAD+ oxidoreductase, EC 1.1.1.1
   NADH + H+ + 3,4-Dihydroxymandelaldehyde => NAD + 3,4-Dihydroxyphenylethyleneglycol  (cytosol)

6. 3,4-Dihydroxymandelaldehyde:NAD+ oxidoreductase, EC 1.2.1.5
   H2O + NAD + 3,4-Dihydroxymandelaldehyde => NADH + 2 H+ + Dihydroxymandelic acid  (cytosol)

7. 3,4-Dihydroxymandelaldehyde:NADP+ oxidoreductase, EC 1.2.1.5
   H2O + NADP + 3,4-Dihydroxymandelaldehyde => NADPH + 2 H+ + Dihydroxymandelic acid  (cytosol)

8. 3-Methoxy-4-hydroxyphenylacetaldehyde:NAD+ oxidoreductase, EC 1.2.1.5
   H2O + NAD + 3-Methoxy-4-hydroxyphenylacetaldehyde => NADH + 2 H+ + Homovanillate  (cytosol)

9. 3-Methoxy-4-hydroxyphenylacetaldehyde:NADP+ oxidoreductase, EC 1.2.1.5
   H2O + NADP + 3-Methoxy-4-hydroxyphenylacetaldehyde => NADPH + 2 H+ + Homovanillate  (cytosol)

10. 3-Methoxy-4-hydroxyphenylglycolaldehyde:NAD+ oxidoreductase, EC 1.2.1.5
   H2O + NAD + 3-Methoxy-4-hydroxyphenylglycolaldehyde => NADH + 2 H+ + Vanillylmandelic acid  (cytosol)

11. 3-Methoxy-4-hydroxyphenylglycolaldehyde:NADP+ oxidoreductase, EC 1.2.1.5
   H2O + NADP + 3-Methoxy-4-hydroxyphenylglycolaldehyde => NADPH + 2 H+ + Vanillylmandelic acid  (cytosol)

Subsystem: Tyrosine metabolism